Cardiolipin Biosynthesis CL(12:0/12:0/12:0/i-18:0) (SMP0615752)

Organism: Rattus norvegicus
Category: Metabolite Pathway / Metabolic
Propagated by homology from SMP0188950

Description:
Cardiolipin (CL) is an important component of the inner mitochondrial membrane where it constitutes about 20% of the total lipid composition. It is essential for the optimal function of numerous enzymes that are involved in mitochondrial energy metabolism (Wikipedia). Cardiolipin biosynthesis occurs mainly in the mitochondria, but there also exists an alternative synthesis route for CDP-diacylglycerol that takes place in the endoplasmic reticulum. This second route may supplement this pathway. All membrane-localized enzymes are coloured dark green in the image. First, dihydroxyacetone phosphate (or glycerone phosphate) from glycolysis is used by the cytosolic enzyme glycerol-3-phosphate dehydrogenase [NAD(+)] to synthesize sn-glycerol 3-phosphate. Second, the mitochondrial outer membrane enzyme glycerol-3-phosphate acyltransferase esterifies an acyl-group to the sn-1 position of sn-glycerol 3-phosphate to form 1-acyl-sn-glycerol 3-phosphate (lysophosphatidic acid or LPA). Third, the enzyme 1-acyl-sn-glycerol-3-phosphate acyltransferase converts LPA into phosphatidic acid (PA or 1,2-diacyl-sn-glycerol 3-phosphate) by esterifying an acyl-group to the sn-2 position of the glycerol backbone. PA is then transferred to the inner mitochondrial membrane to continue cardiolipin synthesis. Fourth, magnesium-dependent phosphatidate cytidylyltransferase catalyzes the conversion of PA into CDP-diacylglycerol. Fifth, CDP-diacylglycerol--glycerol-3-phosphate 3-phosphatidyltransferase synthesizes phosphatidylglycerophosphate (PGP). Sixth, phosphatidylglycerophosphatase and protein-tyrosine phosphatase dephosphorylates PGP to form phosphatidylglycerol (PG). Last, cardiolipin synthase catalyzes the synthesis of cardiolipin by transferring a phosphatidyl group from a second CDP-diacylglycerol to PG. It requires a divalent metal cation cofactor.

References:
PMID 15057822, PMID 22673903, PMID 15489334, PMID 15632090